One subsystem of AGORA2 Streptococcus pneumoniae 8190 05, a genome-scale metabolic model of Streptococcus pneumoniae 8190 05, version 2.01: 8 reactions and 1 gene.

reaction | equation | compartment | EC | gene rule | PMID
a-galactosidase (melibiose) | H2O + Melibiose → D-Galactose + D-glucose | cytosol | 3.2.1.22 | CN32_RS11770 | -
a-galactosidase (stachyose) | H2O + Stachyose ⇌ D-Galactose + Raffinose | cytosol | 3.2.1.22 | CN32_RS11770 | -
Raffinose galactohydrolase | H2O + Raffinose → D-Galactose + Sucrose | cytosol | 3.2.1.22 | CN32_RS11770 | -
sucrose hydrolyzing enzyme | H2O + Sucrose → D-Fructose + D-glucose | cytosol | 3.2.1.26 | - | -
Inulin degradation by beta-2->1-fructanase | 29 H2O + Chicory inulin → 29 D-Fructose + D-glucose | cytosol | - | - | -
Beta-2-1 fructan degradation, extracellular | 2 H2O + Kestose (2 fru, 1 glc inulin-type fructo-oligosaccharide) → 2 D-Fructose + D-glucose | extracellular space | 3.2.1.65 | - | -
Beta-2-1 fructan degradation, extracellular | 4 H2O + Kestopentaose (4 fru, 1 glc inulin-type fructo-oligosaccharide) → 4 D-Fructose + D-glucose | extracellular space | 3.2.1.65 | - | -
Beta-2-1 fructan degradation, extracellular | 3 H2O + Kestotetraose (3 fru, 1 glc inulin-type fructo-oligosaccharide) → 3 D-Fructose + D-glucose | extracellular space | 3.2.1.65 | - | -

Subsystem: Plant polysaccharide degradation